Peptidoglycan biosynthesis in Clostridium sp. CAG:780
Subsystem of 1262839.0 (lanl/friendlyNets), a genome-scale metabolic model of Clostridium sp. CAG:780. It holds 6 reactions and 4 genes.
The model file names no subsystems; reactions are grouped by the subsystem or pathway that their identifiers have in BiGG, VMH, KEGG or MetaCyc, so a group may be only a fragment of its pathway.

- Ala-Ala + UDP-N-acetylmuramoyl-L-alanyl-gamma-D-glutamyl-L-lysine + ATP -> ADP + Phosphate + H+ + UDPMurAc(oyl-L-Ala-D-gamma-Glu-L-Lys-D-Ala-D-Ala) in the cytosol. UDP-N-acetylmuramoyl-L-alanyl-D-glutamyl-L-lysine:alanyl-D-alanine (EC 6.3.2.10), encoded by CCZ18097.1.
- Undecaprenylphosphate + UDPMurAc(oyl-L-Ala-D-gamma-Glu-L-Lys-D-Ala-D-Ala) <-> MurAc(oyl-L-Ala-D-gamma-Glu-L-Lys-D-Ala-D-Ala)-diphospho- undecaprenol + UMP in the cytosol. UDPMurAc(oyl-L-Ala-D-gamma-Glu-L-Lys-D-Ala-D-Ala):undecaprenyl-phosphate phospho-N-acetylmuramoyl-pentapeptide-transferase (EC 2.7.8.13), encoded by CCZ17339.1.
- UDP-N-acetylmuramoyl-L-alanyl-D-glutamyl-6-carboxy-L-lysyl-D-alanyl- D-alanine + Undecaprenylphosphate <-> UMP + Undecaprenyl-diphospho-N-acetylmuramoyl-L-alanyl-D-glutamyl-meso-2-6-diaminopimeloyl-D-alanyl-D-alanine in the cytosol. UDP-N-acetylmuramoyl-L-alanyl-gamma-D-glutamyl-meso-2,6-diaminopimeloyl-D-alanyl-D-alanine:undecaprenyl-phosphate phospho-N-acetylmuramoyl-pentapeptide-transferase (EC 2.7.8.13), encoded by CCZ17339.1.
- UDP-N-acetylglucosamine + Undecaprenyl-diphospho-N-acetylmuramoyl-L-alanyl-D-glutamyl-meso-2-6-diaminopimeloyl-D-alanyl-D-alanine <-> UDP + Undecaprenyl-diphospho-N-acetylmuramoyl--N-acetylglucosamine-L-ala-D-glu-meso-2-6-diaminopimeloyl-D-ala-D-ala in the cytosol. UDP-N-acetyl-D-glucosamine:undecaprenyl-diphospho-N-acetylmuramoyl-L-alanyl-gamma-D-glutamyl-meso-2,6-diaminopimeloyl-D-alanyl-D-alanine 4-beta-N-acetylglucosaminlytransferase (EC 2.4.1.227), encoded by CCZ17341.1.
- UDP-N-acetylglucosamine + MurAc(oyl-L-Ala-D-gamma-Glu-L-Lys-D-Ala-D-Ala)-diphospho- undecaprenol <-> Undecaprenyl-diphospho-N-acetylmuramoyl-(N-acetylglucosamine)-L-alanyl-gamma-D-glutamyl-L-lysyl-D-alanyl-D-alanine + UDP in the cytosol. UDP-N-acetyl-D-glucosamine:N-acetyl-alpha-D-muramyl(oyl-L-Ala-gamma-D-Glu-L-Lys-D-Ala-D-Ala)-diphosphoundecaprenol 4-beta-N-acetylglucosaminlytransferase (EC 2.4.1.227), encoded by CCZ17341.1.
- H2O + Bactoprenyl diphosphate -> Phosphate + 2 H+ + Undecaprenylphosphate in the cytosol. Undecaprenyl-diphosphate phosphohydrolase (EC 3.6.1.27), encoded by CCZ17391.1.